1150298.2426 (emmamglass/ProbioticsAndWomensHealth): Terpenoid backbone biosynthesis
Organism: Fusicatenibacter saccharivorans
6 reactions.
The model file names no subsystems; reactions are grouped by the subsystem or pathway that their identifiers have in BiGG, VMH, KEGG or MetaCyc, so a group may be only a fragment of its pathway.

1. ATP:(R)-mevalonate 5-phosphotransferase, EC 2.7.1.36
   Mevalonic acid + ATP <=> 5-phosphomevalonate + ADP + H+  (cytosol)

2. (R)-Mevalonate:NAD+ oxidoreductase (CoA-acetylating), EC 1.1.1.88
   Mevalonic acid + 2 NAD + CoA <=> HMG-CoA + 2 NADH + 2 H+  (cytosol)

3. (R)-Mevalonate:NADP+ oxidoreductase (CoA acylating), EC 1.1.1.34
   2 NADP + CoA + Mevalonic acid <=> 2 NADPH + 2 H+ + HMG-CoA  (cytosol)

4. Isopentenyl Phosphate Kinase, EC 2.7.4.-, 2.7.4.26
   Isopentenyl phosphate + ATP + H+ <=> ADP + Isopentenyldiphosphate  (cytosol)

5. Undecaprenyl diphosphate synthase, EC 2.5.1.31
   8 Isopentenyldiphosphate + Farnesyldiphosphate => Bactoprenyl diphosphate + 8 PPi + 8 H+  (cytosol)

6. Farnesyl Pyrophosphate Synthetase, EC 2.5.1.10
   Geranyldiphosphate + Isopentenyldiphosphate => PPi + H+ + Farnesyldiphosphate  (cytosol)